# Nucleotide metabolism - Chlamydia psittaci 84/55
KEGG pathway cpsb01232
Organism: Chlamydia psittaci 84/55 (Prokaryotes > Bacteria > Chlamydiota > Chlamydia)
Projected from a reference pathway through KEGG orthologs, so not all of it need apply to this organism.
Class: Pathway map

Deoxyribonucleotide biosynthesis, ADP/GDP/CDP/UDP => dATP/dGTP/dCTP/dUTP (module M00053, complete in this genome):
1. ADP => dADP. dADP + Thioredoxin disulfide + H2O <=> Thioredoxin + ADP (R02017, EC 1.17.4.1). Catalysed by ribonucleoside-diphosphate reductase alpha chain: B595_0891; ribonucleoside-diphosphate reductase beta chain: B595_0890.
2. dADP <=> dATP. ATP + dADP <=> ADP + dATP (R01137, EC 2.7.4.6). Catalysed by nucleoside-diphosphate kinase: ndk (B595_0140).
3. New starting compound: GDP => dGDP. dGDP + Thioredoxin disulfide + H2O <=> GDP + Thioredoxin (R02019, EC 1.17.4.1). Catalysed by ribonucleoside-diphosphate reductase alpha chain: B595_0891; ribonucleoside-diphosphate reductase beta chain: B595_0890.
4. dGDP <=> dGTP. ATP + dGDP <=> ADP + dGTP (R01857, EC 2.7.4.6). Catalysed by nucleoside-diphosphate kinase: ndk.
5. New starting compound: CDP => dCDP. dCDP + Thioredoxin disulfide + H2O <=> Thioredoxin + CDP (R02024, EC 1.17.4.1). Catalysed by ribonucleoside-diphosphate reductase alpha chain: B595_0891; ribonucleoside-diphosphate reductase beta chain: B595_0890.
6. dCDP <=> dCTP. ATP + dCDP <=> ADP + dCTP (R02326, EC 2.7.4.6). Catalysed by nucleoside-diphosphate kinase: ndk.
7. New starting compound: UDP <=> dUDP. dUDP + Thioredoxin disulfide + H2O <=> Thioredoxin + UDP (R02018, EC 1.17.4.1). Catalysed by ribonucleoside-diphosphate reductase alpha chain: B595_0891; ribonucleoside-diphosphate reductase beta chain: B595_0890.
8. dUDP <=> dUTP. ATP + dUDP <=> ADP + dUTP (R02331, EC 2.7.4.6). Catalysed by nucleoside-diphosphate kinase: ndk.

Guanine ribonucleotide biosynthesis, IMP => GDP,GTP (module M00050, complete in this genome):
1. IMP => Xanthosine 5'-phosphate. IMP + NAD+ + H2O <=> Xanthosine 5'-phosphate + NADH + H+ (R01130, EC 1.1.1.205). Catalysed by IMP dehydrogenase: B595_0661.
2. Xanthosine 5'-phosphate => GMP. ATP + Xanthosine 5'-phosphate + Ammonia <=> AMP + Diphosphate + GMP (R01230, EC 6.3.5.2). Catalysed by GMP synthase (glutamine-hydrolysing): guaA (B595_0660). Alternatively: ATP + Xanthosine 5'-phosphate + L-Glutamine + H2O <=> AMP + Diphosphate + GMP + L-Glutamate (R01231, EC 6.3.5.2). Catalysed by GMP synthase (glutamine-hydrolysing): guaA.
3. GMP <=> GDP. ATP + GMP <=> ADP + GDP (R00332, EC 2.7.4.8). Catalysed by guanylate kinase: gmk (B595_0754).
4. GDP <=> GTP. ATP + GDP <=> ADP + GTP (R00330, EC 2.7.4.6). Catalysed by nucleoside-diphosphate kinase: ndk.

Pyrimidine deoxyribonucleotide biosynthesis, UDP => dTTP (module M00938, partly present):
1. UDP <=> dUDP. Reaction R02018 (B595_0891, B595_0890), as in step 7 of module M00053.
2. dUDP <=> dUTP. Reaction R02331 (ndk), as in step 8 of module M00053.
3. dUTP => dUMP. dUTP + H2O <=> dUMP + Diphosphate (R02100, EC 3.6.1.23). Catalysed by dUTP diphosphatase: dut (B595_0400).
4. dUMP => dTMP. Reaction R02101 or R06613. No gene is listed for this step.
5. dTMP => dTDP. ATP + dTMP <=> ADP + dTDP (R02094, EC 2.7.4.9). Catalysed by dTMP kinase: B595_0589.
6. dTDP <=> dTTP. ATP + dTDP <=> ADP + dTTP (R02093, EC 2.7.4.6). Catalysed by nucleoside-diphosphate kinase: ndk.

Adenine ribonucleotide degradation, AMP => Urate (module M00958, partly present):
1. AMP => IMP. Reaction R00181. No gene is listed for this step.
2. IMP => Inosine. IMP + H2O <=> Inosine + Orthophosphate (R01126, EC 3.1.3.5). Catalysed by 5'/3'-nucleotidase: surE (B595_0604).
3. From the substrate of step 1: AMP => Adenosine. AMP + H2O <=> Adenosine + Orthophosphate (R00183, EC 3.1.3.5). Catalysed by 5'/3'-nucleotidase: surE.
4. Adenosine => Inosine. Adenosine + H2O <=> Inosine + Ammonia (R01560, EC 3.5.4.4). Catalysed by purine-nucleoside/S-methyl-5'-thioadenosine phosphorylase / adenosine deaminase: B595_0490.
5. Inosine <=> Hypoxanthine. Inosine + Orthophosphate <=> Hypoxanthine + alpha-D-Ribose 1-phosphate (R01863, EC 2.4.2.1). Catalysed by purine-nucleoside/S-methyl-5'-thioadenosine phosphorylase / adenosine deaminase: B595_0490.
6. Hypoxanthine => Xanthine. Reaction R01768 or R01769. No gene is listed for this step.
7. Xanthine => Urate. Reaction R02103 or R02107. No gene is listed for this step.

Pyrimidine ribonucleotide biosynthesis, UMP => UDP/UTP,CDP/CTP (module M00052, partly present):
1. UMP <=> UDP. ATP + UMP <=> ADP + UDP (R00158, EC 2.7.4.22). Catalysed by uridylate kinase: pyrH (B595_0058).
2. UDP <=> UTP. ATP + UDP <=> ADP + UTP (R00156, EC 2.7.4.6). Catalysed by nucleoside-diphosphate kinase: ndk.
3. UTP => CTP. Reaction R00571 or R00573. No gene is listed for this step.
4. CTP <=> CDP. ATP + CDP <=> ADP + CTP (R00570, EC 2.7.4.6). Catalysed by nucleoside-diphosphate kinase: ndk.

Adenine ribonucleotide biosynthesis, IMP => ADP,ATP (module M00049, partly present):
1. IMP => N6-(1,2-Dicarboxyethyl)-AMP. Reaction R01135. No gene is listed for this step.
2. N6-(1,2-Dicarboxyethyl)-AMP => AMP. Reaction R01083. No gene is listed for this step.
3. AMP <=> ADP. ATP + AMP <=> 2 ADP (R00127, EC 2.7.4.3). Catalysed by adenylate kinase: B595_0620.
4. ADP <=> ATP. ATP + NDP <=> ADP + Nucleoside triphosphate (R00331, EC 2.7.4.6). Catalysed by nucleoside-diphosphate kinase: ndk.

Guanine ribonucleotide degradation, GMP => Urate (module M00959, partly present):
1. GMP => Guanosine. GMP + H2O <=> Guanosine + Orthophosphate (R01227, EC 3.1.3.5). Catalysed by 5'/3'-nucleotidase: surE.
2. Guanosine <=> Guanine. Guanosine + Orthophosphate <=> Guanine + alpha-D-Ribose 1-phosphate (R02147, EC 2.4.2.1). Catalysed by purine-nucleoside/S-methyl-5'-thioadenosine phosphorylase / adenosine deaminase: B595_0490.
3. Guanine => Xanthine. Reaction R01676. No gene is listed for this step.
4. Xanthine => Urate. Reaction R02103 or R02107. No gene is listed for this step.

Further reactions:
  AMP => Adenine. AMP + H2O <=> Adenine + D-Ribose 5-phosphate (R00182, EC 3.2.2.4). Catalysed by AMP nucleosidase: B595_0995.
  dGMP => Deoxyguanosine. dGMP + H2O <=> Deoxyguanosine + Orthophosphate (R01968, EC 3.1.3.5). Catalysed by 5'/3'-nucleotidase: surE.
  dGMP <=> dGDP. ATP + dGMP <=> ADP + dGDP (R02090, EC 2.7.4.8). Catalysed by guanylate kinase: gmk.
  UMP => Uridine. UMP + H2O <=> Uridine + Orthophosphate (R00963, EC 3.1.3.5). Catalysed by 5'/3'-nucleotidase: surE.
  CMP => Cytidine. CMP + H2O <=> Cytidine + Orthophosphate (R00511, EC 3.1.3.5). Catalysed by 5'/3'-nucleotidase: surE.
  CMP <=> CDP. ATP + CMP <=> ADP + CDP (R00512, EC 2.7.4.25). Catalysed by CMP/dCMP kinase: cmk (B595_0201).
  dUMP => dUDP. ATP + dUMP <=> ADP + dUDP (R02098, EC 2.7.4.9). Catalysed by dTMP kinase: B595_0589.
  dUMP => Deoxyuridine. dUMP + H2O <=> Deoxyuridine + Orthophosphate (R02102, EC 3.1.3.5). Catalysed by 5'/3'-nucleotidase: surE.
  dCMP => Deoxycytidine. dCMP + H2O <=> Deoxycytidine + Orthophosphate (R01664, EC 3.1.3.5). Catalysed by 5'/3'-nucleotidase: surE.
  dCMP <=> dCDP. ATP + dCMP <=> ADP + dCDP (R01665, EC 2.7.4.25). Catalysed by CMP/dCMP kinase: cmk.
  dCTP => dUTP. dCTP + H2O <=> dUTP + Ammonia (R02325, EC 3.5.4.13). Catalysed by dCTP deaminase: dcd (B595_0467).
  dTMP => Thymidine. dTMP + H2O <=> Thymidine + Orthophosphate (R01569, EC 3.1.3.5). Catalysed by 5'/3'-nucleotidase: surE.
  dTTP => dTMP. dTTP + H2O <=> dTMP + Diphosphate (R11323, EC 3.6.1.-). Catalysed by nucleoside triphosphate pyrophosphatase: maf (B595_0367).
  Adenosine <=> Adenine. Adenosine + Orthophosphate <=> Adenine + alpha-D-Ribose 1-phosphate (R01561, EC 2.4.2.1). Catalysed by purine-nucleoside/S-methyl-5'-thioadenosine phosphorylase / adenosine deaminase: B595_0490.
  Xanthosine 5'-phosphate => Xanthosine. Xanthosine 5'-phosphate + H2O <=> Xanthosine + Orthophosphate (R02719, EC 3.1.3.5). Catalysed by 5'/3'-nucleotidase: surE.
  UTP => UMP. UTP + H2O <=> UMP + Diphosphate (R00662, EC 3.6.1.-). Catalysed by nucleoside triphosphate pyrophosphatase: maf.
  CTP => CMP. CTP + H2O <=> CMP + Diphosphate (R00515, EC 3.6.1.-). Catalysed by nucleoside triphosphate pyrophosphatase: maf.
  XTP => Xanthosine 5'-phosphate. XTP + H2O <=> Xanthosine 5'-phosphate + Diphosphate (R02720, EC 3.6.1.66). Catalysed by XTP/dITP diphosphohydrolase: rdgB (B595_1128).
  dIDP <=> dITP. ATP + dIDP <=> ADP + dITP (R03530, EC 2.7.4.6). Catalysed by nucleoside-diphosphate kinase: ndk.
  dITP => 2'-Deoxyinosine 5'-phosphate. dITP + H2O <=> 2'-Deoxyinosine 5'-phosphate + Diphosphate (R03531, EC 3.6.1.66). Catalysed by XTP/dITP diphosphohydrolase: rdgB.
  2'-Deoxyinosine 5'-phosphate => Deoxyinosine. 2'-Deoxyinosine 5'-phosphate + H2O <=> Deoxyinosine + Orthophosphate (R12958, EC 3.1.3.5). Catalysed by 5'/3'-nucleotidase: surE.
  IDP <=> ITP. ATP + IDP <=> ADP + ITP (R00722, EC 2.7.4.6). Catalysed by nucleoside-diphosphate kinase: ndk.
  dAMP <=> dADP. ATP + dAMP <=> ADP + dADP (R01547, EC 2.7.4.3). Catalysed by adenylate kinase: B595_0620.
  dAMP => Deoxyadenosine. dAMP + H2O <=> Deoxyadenosine + Orthophosphate (R02088, EC 3.1.3.5). Catalysed by 5'/3'-nucleotidase: surE.

Modules complete in this genome:
  Guanine ribonucleotide biosynthesis, IMP => GDP,GTP (M00050)
  Deoxyribonucleotide biosynthesis, ADP/GDP/CDP/UDP => dATP/dGTP/dCTP/dUTP (M00053)
